One subsystem of AGORA2 Bacteroides dorei ERR2221252, a genome-scale metabolic model of Bacteroides dorei ERR2221252, version 2.01: 5 reactions and 6 genes.

1. Glycolaldehyde dehydrogenase, EC 1.2.1.21
   glycolaldehyde + H2O + NAD+ <=> glycolate + 2 H+ + NADH  (cytosol)
   Genes: ERR2221252.contigs.RAST.CDS.1512

2. Glycolate dehydrogenase (NAD), EC 1.1.1.26
   glyoxylate + H+ + NADH => glycolate + NAD+  (cytosol)
   Genes: ERR2221252.contigs.RAST.CDS.1635 and ERR2221252.contigs.RAST.CDS.1635

3. Glycolate Dehydrogenase (NADP), EC 1.1.1.79
   glyoxylate + H+ + NADPH => glycolate + NADP+  (cytosol)
   Genes: ERR2221252.contigs.RAST.CDS.1635 and ERR2221252.contigs.RAST.CDS.1635

4. lacaldehyde reductase (S-propane-1,2-diol forming), EC 1.1.1.77
   H+ + (S)-lactaldehyde + NADH <=> (S)-propane-1,2-diol + NAD+  (cytosol)
   Genes: ERR2221252.contigs.RAST.CDS.3912

5. Phosphoglycolate Phosphatase, EC 3.1.3.18
   2-phosphonatoglycolate(3-) + H2O => glycolate + phosphate  (cytosol)
   Genes: ERR2221252.contigs.RAST.CDS.1308 or ERR2221252.contigs.RAST.CDS.2944 or ERR2221252.contigs.RAST.CDS.3877

Subsystem: Glyoxylate and dicarboxylate metabolism